Methionine and cysteine metabolism in an organism or community that the file does not name
Subsystem of Psychrobacter_sp_A19_bc63_testmultiplegenomes (TheMEMOLab/SalmonMicrobialGenomeAtlas_SMGA), a genome-scale metabolic model of an organism or community that the file does not name. It holds 18 reactions and 30 genes.

- 5 Methyltetrahydropteroyltri L glutamate + S-Adenosyl-L-homocysteine + proton <-> S-Adenosyl-L-methionine + Tetrahydropteroyltri L glutamate in the cytosol. Methyltransferase, encoded by Psychrobacter_sp._A19_bc63__testmultiplegenomes.RAST.CDS.3382 or Psychrobacter_sp._A19_bc63__testmultiplegenomes.RAST.CDS.3381.
- S-Adenosyl-L-homocysteine + Water <-> Adenosine + L-homocysteine in the cytosol. Adenosylhomocysteinase, encoded by Psychrobacter_sp._A19_bc63__testmultiplegenomes.RAST.CDS.1551 or Psychrobacter_sp._A19_bc63__testmultiplegenomes.RAST.CDS.1552.
- O-Acetyl-L-homoserine + Reduced thioredoxin + thiosulfate(2-) <-> Acetate + proton + L-homocysteine + Sulfite + Oxidized thioredoxin in the cytosol. O-Acetyl-L-homoserine acetate-lyase, encoded by Psychrobacter_sp._A19_bc63__testmultiplegenomes.RAST.CDS.2991 or Psychrobacter_sp._A19_bc63__testmultiplegenomes.RAST.CDS.2159.
- 5-Methyltetrahydrofolate + L-homocysteine <-> proton + L-methionine + 5,6,7,8-Tetrahydrofolate in the cytosol. 5-MethyltetrahydrofolateL-homocysteine S-methyltransferase, encoded by Psychrobacter_sp._A19_bc63__testmultiplegenomes.RAST.CDS.523 or Psychrobacter_sp._A19_bc63__testmultiplegenomes.RAST.CDS.522.
- ATP + Water + L-methionine -> S-Adenosyl-L-methionine + hydrogenphosphate + Diphosphate in the cytosol. Methionine Adenosyltransferase (EC 2.5.1.6), encoded by Psychrobacter_sp._A19_bc63__testmultiplegenomes.RAST.CDS.2086.
- L-Methionine Sulfoxide + Reduced thioredoxin <-> Water + L-methionine + Oxidized thioredoxin in the cytosol. L-methionine-S-oxide reductase, reversible, encoded by Psychrobacter_sp._A19_bc63__testmultiplegenomes.RAST.CDS.3049 or Psychrobacter_sp._A19_bc63__testmultiplegenomes.RAST.CDS.1581 or Psychrobacter_sp._A19_bc63__testmultiplegenomes.RAST.CDS.1580 or Psychrobacter_sp._A19_bc63__testmultiplegenomes.RAST.CDS.2044 or Psychrobacter_sp._A19_bc63__testmultiplegenomes.RAST.CDS.1582.
- 5 Methyltetrahydropteroyltri L glutamate + L-homocysteine -> L-methionine + Tetrahydropteroyltri L glutamate in the cytosol. 5 methyltetrahydropteroyltriglutamate homocysteine S methyltransferase, encoded by Psychrobacter_sp._A19_bc63__testmultiplegenomes.RAST.CDS.3382 or Psychrobacter_sp._A19_bc63__testmultiplegenomes.RAST.CDS.3381.
- Acetyl-CoA + L-homoserine <-> O-Acetyl-L-homoserine + Coenzyme A in the cytosol. homoserine O-trans-acetylase (EC 2.3.1.31), encoded by Psychrobacter_sp._A19_bc63__testmultiplegenomes.RAST.CDS.443.
- O-Acetyl-L-homoserine + Hydrogen sulfide -> Acetate + proton + L-homocysteine in the cytosol. O-acetylhomoserine (thiol)-lyase (EC 2.5.1.49), encoded by Psychrobacter_sp._A19_bc63__testmultiplegenomes.RAST.CDS.2991 or Psychrobacter_sp._A19_bc63__testmultiplegenomes.RAST.CDS.2159.
- glutaredoxin (reduced) + Phosphoadenosine phosphosulfate -> glutaredoxin (oxidized) + 2 proton + adenosine 3,5-bismonophosphate(4-) + Sulfite in the cytosol. phosphoadenylyl-sulfate reductase (glutaredoxin) (EC 1.8.4.8), encoded by Psychrobacter_sp._A19_bc63__testmultiplegenomes.RAST.CDS.999.
- Phosphoadenosine phosphosulfate + Reduced thioredoxin -> 2 proton + adenosine 3,5-bismonophosphate(4-) + Sulfite + Oxidized thioredoxin in the cytosol. RE3009C, encoded by Psychrobacter_sp._A19_bc63__testmultiplegenomes.RAST.CDS.1646 or Psychrobacter_sp._A19_bc63__testmultiplegenomes.RAST.CDS.3116.
- Acetyl-CoA + L-serine -> O-Acetyl-L-serine + Coenzyme A in the cytosol. Serine acetyltransferase (EC 2.3.1.30), encoded by Psychrobacter_sp._A19_bc63__testmultiplegenomes.RAST.CDS.1865.
- O-Acetyl-L-serine + Hydrogen sulfide -> Acetate + L-cysteine + proton in the cytosol. cysteine synthase (EC 2.5.1.47, 2.5.1.65), encoded by Psychrobacter_sp._A19_bc63__testmultiplegenomes.RAST.CDS.406.
- 2-Oxoglutarate + L-cysteine <-> L-glutamate + 3-mercaptopyruvate in the cytosol. Cysteine Transaminase (EC 2.6.1.1, 2.6.1.3), encoded by Psychrobacter_sp._A19_bc63__testmultiplegenomes.RAST.CDS.825 or Psychrobacter_sp._A19_bc63__testmultiplegenomes.RAST.CDS.826 or Psychrobacter_sp._A19_bc63__testmultiplegenomes.RAST.CDS.3467 or Psychrobacter_sp._A19_bc63__testmultiplegenomes.RAST.CDS.2014 or Psychrobacter_sp._A19_bc63__testmultiplegenomes.RAST.CDS.824.
- L-cysteine + O-Succinyl-L-homoserine -> L-cystathionine + proton + Succinate in the cytosol. O-succinylhomoserine lyase (L-cysteine) (EC 2.5.1.48), encoded by Psychrobacter_sp._A19_bc63__testmultiplegenomes.RAST.CDS.2159 or Psychrobacter_sp._A19_bc63__testmultiplegenomes.RAST.CDS.2991.
- L-cystathionine + Water -> L-homocysteine + Ammonium + Pyruvate in the cytosol. cystathionine b-lyase (EC 4.4.1.8), encoded by Psychrobacter_sp._A19_bc63__testmultiplegenomes.RAST.CDS.3535.
- Hydrogen sulfide + O-Succinyl-L-homoserine -> proton + L-homocysteine + Succinate in the cytosol. O-succinylhomoserine lyase (H2S), irreversible (EC 2.5.1.-, 2.5.1.48), encoded by Psychrobacter_sp._A19_bc63__testmultiplegenomes.RAST.CDS.2159 or Psychrobacter_sp._A19_bc63__testmultiplegenomes.RAST.CDS.2991.
- L-serine -> Ammonium + Pyruvate in the cytosol. L-Serine Ammonia-Lyase Ec:4.3.1.17, encoded by ((Psychrobacter_sp._A19_bc63__testmultiplegenomes.RAST.CDS.1888 or Psychrobacter_sp._A19_bc63__testmultiplegenomes.RAST.CDS.1889) and (Psychrobacter_sp._A19_bc63__testmultiplegenomes.RAST.CDS.1888 or Psychrobacter_sp._A19_bc63__testmultiplegenomes.RAST.CDS.1889)) or (Psychrobacter_sp._A19_bc63__testmultiplegenomes.RAST.CDS.1524 or Psychrobacter_sp._A19_bc63__testmultiplegenomes.RAST.CDS.1523).